Path2Models BMID000000140323: Inositol phosphate metabolism
Organism: Mycoplasma pulmonis (strain UAB CTIP)
1 reaction and 1 gene.
The model assigns no subsystems; reactions are grouped by the KEGG pathway of their KEGG reaction, so a group may be only a fragment of its pathway. Arrows are two-way because the pipeline did not curate directions.

1. D-glyceraldehyde-3-phosphate aldose-ketose-isomerase, EC 5.3.1.1
   glycerone phosphate ⇌ D-glyceraldehyde 3-phosphate  (intracellular)
   Genes: MYPU_4580
   KEGG R01015